Pathway: Metabolic pathways - Calonectris borealis (Cory's shearwater) (part 3 of 13)
KEGG pathway cbor01100
Organism: Calonectris borealis (Cory's shearwater) (Eukaryotes > Animals > Birds > other Neoaves)
The steps and any description are KEGG's general ones. This genome's genes are matched to them by orthology.
Only part of this genome's gene assignments is listed here.

beta-Oxidation, peroxisome, VLCFA (module M00861, complete in this genome):
(8) (6Z,9Z,12Z,15Z,18Z)-3-Oxotetracosapentaenoyl-CoA => (4Z,7Z,10Z,13Z,16Z)-Docosapentaenoyl-CoA. (4Z,7Z,10Z,13Z,16Z)-Docosapentaenoyl-CoA + Acetyl-CoA <=> CoA + (6Z,9Z,12Z,15Z,18Z)-3-Oxotetracosapentaenoyl-CoA (R07953, EC 2.3.1.16, 2.3.1.176). Catalysed by acetyl-CoA acyltransferase 1: ACAA1; sterol carrier protein 2: SCP2.

beta-Oxidation, peroxisome, tri/dihydroxycholestanoyl-CoA => choloyl/chenodeoxycholoyl-CoA (module M00862, complete in this genome):
(1) (25S)-3alpha,7alpha,12alpha-Trihydroxy-5beta-cholestan-26-oyl-CoA <=> (24E)-3alpha,7alpha,12alpha-Trihydroxy-5beta-cholest-24-enoyl-CoA. (25S)-3alpha,7alpha,12alpha-Trihydroxy-5beta-cholestan-26-oyl-CoA + Acceptor <=> (24E)-3alpha,7alpha,12alpha-Trihydroxy-5beta-cholest-24-enoyl-CoA + Reduced acceptor (R08735, EC 1.17.99.3). Catalysed by 3alpha,7alpha,12alpha-trihydroxy-5beta-cholestanoyl-CoA 24-hydroxylase: ACOX2 (142086128).
(2) (24E)-3alpha,7alpha,12alpha-Trihydroxy-5beta-cholest-24-enoyl-CoA <=> (24R,25R)-3alpha,7alpha,12alpha,24-Tetrahydroxy-5beta-cholestanoyl-CoA. (24R,25R)-3alpha,7alpha,12alpha,24-Tetrahydroxy-5beta-cholestanoyl-CoA <=> (24E)-3alpha,7alpha,12alpha-Trihydroxy-5beta-cholest-24-enoyl-CoA + H2O (R04813, EC 4.2.1.107). Catalysed by (3R)-3-hydroxyacyl-CoA dehydrogenase / 3a,7a,12a-trihydroxy-5b-cholest-24-enoyl-CoA hydratase / enoyl-CoA hydratase 2: HSD17B4.
(3) (24R,25R)-3alpha,7alpha,12alpha,24-Tetrahydroxy-5beta-cholestanoyl-CoA <=> 3alpha,7alpha,12alpha-Trihydroxy-5beta-24-oxocholestanoyl-CoA. (24R,25R)-3alpha,7alpha,12alpha,24-Tetrahydroxy-5beta-cholestanoyl-CoA + NAD+ <=> 3alpha,7alpha,12alpha-Trihydroxy-5beta-24-oxocholestanoyl-CoA + NADH + H+ (R04812, EC 1.1.1.-). Catalysed by (3R)-3-hydroxyacyl-CoA dehydrogenase / 3a,7a,12a-trihydroxy-5b-cholest-24-enoyl-CoA hydratase / enoyl-CoA hydratase 2: HSD17B4.
(4) 3alpha,7alpha,12alpha-Trihydroxy-5beta-24-oxocholestanoyl-CoA <=> Choloyl-CoA. Propanoyl-CoA + Choloyl-CoA <=> CoA + 3alpha,7alpha,12alpha-Trihydroxy-5beta-24-oxocholestanoyl-CoA (R03719, EC 2.3.1.176). Catalysed by sterol carrier protein 2: SCP2.
(5) New starting compound: (25S)-3alpha,7alpha-Dihydroxy-5beta-cholestanoyl-CoA <=> (24E)-3alpha,7alpha-Dihydroxy-5beta-cholest-24-enoyl-CoA. (25S)-3alpha,7alpha-Dihydroxy-5beta-cholestanoyl-CoA + Acceptor <=> (24E)-3alpha,7alpha-Dihydroxy-5beta-cholest-24-enoyl-CoA + Reduced acceptor (R08740, EC 1.17.99.3). Catalysed by 3alpha,7alpha,12alpha-trihydroxy-5beta-cholestanoyl-CoA 24-hydroxylase: ACOX2.
(6) (24E)-3alpha,7alpha-Dihydroxy-5beta-cholest-24-enoyl-CoA <=> (24R,25R)-3alpha,7alpha,24-Trihydroxy-5beta-cholestanoyl-CoA. (24E)-3alpha,7alpha-Dihydroxy-5beta-cholest-24-enoyl-CoA + H2O <=> (24R,25R)-3alpha,7alpha,24-Trihydroxy-5beta-cholestanoyl-CoA (R04809, EC 4.2.1.107). Catalysed by (3R)-3-hydroxyacyl-CoA dehydrogenase / 3a,7a,12a-trihydroxy-5b-cholest-24-enoyl-CoA hydratase / enoyl-CoA hydratase 2: HSD17B4.
(7) (24R,25R)-3alpha,7alpha,24-Trihydroxy-5beta-cholestanoyl-CoA <=> 3alpha,7alpha-Dihydroxy-5beta-24-oxocholestanoyl-CoA. (24R,25R)-3alpha,7alpha,24-Trihydroxy-5beta-cholestanoyl-CoA + NAD+ <=> 3alpha,7alpha-Dihydroxy-5beta-24-oxocholestanoyl-CoA + NADH + H+ (R04810, EC 1.1.1.-). Catalysed by (3R)-3-hydroxyacyl-CoA dehydrogenase / 3a,7a,12a-trihydroxy-5b-cholest-24-enoyl-CoA hydratase / enoyl-CoA hydratase 2: HSD17B4.
(8) 3alpha,7alpha-Dihydroxy-5beta-24-oxocholestanoyl-CoA <=> Chenodeoxycholoyl-CoA. Propanoyl-CoA + Chenodeoxycholoyl-CoA <=> CoA + 3alpha,7alpha-Dihydroxy-5beta-24-oxocholestanoyl-CoA (R04811, EC 2.3.1.176). Catalysed by sterol carrier protein 2: SCP2.

NAD biosynthesis, tryptophan => quinolinate => NAD (module M00912, complete in this genome):
(1) L-Tryptophan <=> L-Formylkynurenine. L-Tryptophan + Oxygen <=> L-Formylkynurenine (R00678, EC 1.13.11.11, 1.13.11.52). Catalysed by tryptophan 2,3-dioxygenase: TDO2 (142081979); indoleamine 2,3-dioxygenase: 142093612.
(2) L-Formylkynurenine <=> L-Kynurenine. L-Formylkynurenine + H2O <=> Formate + L-Kynurenine (R01959, EC 3.5.1.9). Catalysed by arylformamidase: AFMID (142090857).
(3) L-Kynurenine <=> 3-Hydroxy-L-kynurenine. L-Kynurenine + Oxygen + NADPH + H+ <=> 3-Hydroxy-L-kynurenine + NADP+ + H2O (R01960, EC 1.14.13.9). Catalysed by kynurenine 3-monooxygenase: KMO (142083832).
(4) 3-Hydroxy-L-kynurenine <=> 3-Hydroxyanthranilate. 3-Hydroxy-L-kynurenine + H2O <=> 3-Hydroxyanthranilate + L-Alanine (R02668, EC 3.7.1.3). Catalysed by kynureninase: KYNU (142083380).
(5) 3-Hydroxyanthranilate <=> 2-Amino-3-carboxymuconate semialdehyde. 3-Hydroxyanthranilate + Oxygen <=> 2-Amino-3-carboxymuconate semialdehyde (R02665, EC 1.13.11.6). Catalysed by 3-hydroxyanthranilate 3,4-dioxygenase: HAAO (142080846).
(6) 2-Amino-3-carboxymuconate semialdehyde <=> Quinolinate. Quinolinate + H2O <=> 2-Amino-3-carboxymuconate semialdehyde (R04293). Non-enzymatic.
(7) Quinolinate <=> Nicotinate D-ribonucleotide. Nicotinate D-ribonucleotide + Diphosphate + CO2 <=> Quinolinate + 5-Phospho-alpha-D-ribose 1-diphosphate (R03348, EC 2.4.2.19). Catalysed by nicotinate-nucleotide pyrophosphorylase (carboxylating): QPRT (142074644).
(8) Nicotinate D-ribonucleotide <=> Deamino-NAD+. ATP + Nicotinate D-ribonucleotide <=> Diphosphate + Deamino-NAD+ (R03005, EC 2.7.7.1, 2.7.7.18). Catalysed by nicotinamide mononucleotide adenylyltransferase: NMNAT2 (142085178), NMNAT3 (142085800), NMNAT1 (142092421).
(9) Deamino-NAD+ <=> NAD+. ATP + Deamino-NAD+ + L-Glutamine + H2O <=> AMP + Diphosphate + NAD+ + L-Glutamate (R00257, EC 6.3.5.1). Catalysed by NAD+ synthase (glutamine-hydrolysing): NADSYN1 (142088222).

Ubiquinone biosynthesis, eukaryotes, 4-hydroxybenzoate + polyprenyl-PP => ubiquinone (module M00128, complete in this genome):
(1) 4-Hydroxybenzoate + all-trans-Polyprenyl diphosphate <=> 4-Hydroxy-3-polyprenylbenzoate. all-trans-Polyprenyl diphosphate + 4-Hydroxybenzoate <=> 4-Hydroxy-3-polyprenylbenzoate + Diphosphate (R05000, EC 2.5.1.39). Catalysed by 4-hydroxybenzoate polyprenyltransferase: COQ2 (142082144).
(2) 4-Hydroxy-3-polyprenylbenzoate <=> 3,4-Dihydroxy-5-polyprenylbenzoate. 4-Hydroxy-3-polyprenylbenzoate + 2 Reduced [2Fe-2S] ferredoxin + Oxygen + 2 H+ <=> 3,4-Dihydroxy-5-polyprenylbenzoate + 2 Oxidized [2Fe-2S] ferredoxin + H2O (R08770, EC 1.14.15.45). Catalysed by 4-hydroxy-3-polyprenylbenzoate 5-hydroxylase / 2-methoxy-6-polyprenylphenol 4-hydroxylase: COQ6 (142082886).
(3) 3,4-Dihydroxy-5-polyprenylbenzoate <=> 3-Methoxy-4-hydroxy-5-polyprenylbenzoate. 3,4-Dihydroxy-5-polyprenylbenzoate + S-Adenosyl-L-methionine <=> 3-Methoxy-4-hydroxy-5-polyprenylbenzoate + S-Adenosyl-L-homocysteine (R08771, EC 2.1.1.114). Catalysed by polyprenyldihydroxybenzoate methyltransferase / 3-demethylubiquinol 3-O-methyltransferase: COQ3 (142080326).
(4) 3-Methoxy-4-hydroxy-5-polyprenylbenzoate <=> 2-Polyprenyl-6-methoxyphenol. 3-Methoxy-4-hydroxy-5-polyprenylbenzoate <=> 2-Polyprenyl-6-methoxyphenol + CO2 (R08772, EC 4.1.1.130). Catalysed by 4-hydroxy-3-methoxy-5-polyprenylbenzoate decarboxylase: COQ4 (142091307).
(5) 2-Polyprenyl-6-methoxyphenol <=> 2-Methoxy-6-all-trans-polyprenyl-1,4-benzoquinol. 2-Polyprenyl-6-methoxyphenol + 2 Reduced [2Fe-2S] ferredoxin + Oxygen + 2 H+ <=> 2-Methoxy-6-all-trans-polyprenyl-1,4-benzoquinol + 2 Oxidized [2Fe-2S] ferredoxin + H2O (R13426, EC 1.14.15.46). Catalysed by 4-hydroxy-3-polyprenylbenzoate 5-hydroxylase / 2-methoxy-6-polyprenylphenol 4-hydroxylase: COQ6.
(6) 2-Methoxy-6-all-trans-polyprenyl-1,4-benzoquinol <=> 5-Methoxy-2-methyl-3-(all-trans-polyprenyl)benzene-1,4-diol. S-Adenosyl-L-methionine + 2-Methoxy-6-all-trans-polyprenyl-1,4-benzoquinol <=> S-Adenosyl-L-homocysteine + 5-Methoxy-2-methyl-3-(all-trans-polyprenyl)benzene-1,4-diol (R09737, EC 2.1.1.201). Catalysed by 2-methoxy-6-polyprenyl-1,4-benzoquinol methylase: COQ5 (142090061).
(7) 5-Methoxy-2-methyl-3-(all-trans-polyprenyl)benzene-1,4-diol => 2-Polyprenyl-3-methyl-6-methoxy-1,4-benzoquinone. Reaction R13456.
(8) 2-Polyprenyl-3-methyl-6-methoxy-1,4-benzoquinone <=> 2-Polyprenyl-3-methyl-5-hydroxy-6-methoxy-1,4-benzoquinone. 2-Polyprenyl-3-methyl-6-methoxy-1,4-benzoquinone + NADH + Oxygen <=> 2-Polyprenyl-3-methyl-5-hydroxy-6-methoxy-1,4-benzoquinone + NAD+ + H2O (R13408, EC 1.14.13.253). Catalysed by 3-demethoxyubiquinone 3-hydroxylase (NADH): COQ7 (142089090).
(9) 2-Polyprenyl-3-methyl-5-hydroxy-6-methoxy-1,4-benzoquinone <=> Ubiquinone. 2-Polyprenyl-3-methyl-5-hydroxy-6-methoxy-1,4-benzoquinone + S-Adenosyl-L-methionine <=> Ubiquinone + S-Adenosyl-L-homocysteine (R08781, EC 2.1.1.64). Catalysed by polyprenyldihydroxybenzoate methyltransferase / 3-demethylubiquinol 3-O-methyltransferase: COQ3.

Ascorbate biosynthesis, animals, glucose-1P => ascorbate (module M00129, complete in this genome):
(1) D-Glucose 1-phosphate <=> UDP-glucose. UTP + D-Glucose 1-phosphate <=> Diphosphate + UDP-glucose (R00289, EC 2.7.7.9). Catalysed by UTP--glucose-1-phosphate uridylyltransferase: UGP2 (142081071).
(2) UDP-glucose <=> UDP-glucuronate. Reaction R00286 (UGDH), as in step 1 of module M00014.
(3) UDP-glucuronate <=> beta-D-Glucuronoside. Reaction R01383 (142082107, 142083810, 142083863, 142083866), as in step 2 of module M00014.
(4) beta-D-Glucuronoside <=> D-Glucuronate. Reaction R01478 (GUSB, KL), as in step 3 of module M00014.
(5) D-Glucuronate <=> L-Gulonate. Reaction R01481 (AKR1A1), as in step 4 of module M00014.
(6) L-Gulonate <=> L-Gulono-1,4-lactone. L-Gulono-1,4-lactone + H2O <=> L-Gulonate (R02933, EC 3.1.1.17). Catalysed by gluconolactonase: 142074027, 142075103.
(7) L-Gulono-1,4-lactone => Ascorbate. L-Gulono-1,4-lactone + Oxygen <=> L-xylo-Hexulonolactone + Hydrogen peroxide (R03184, EC 1.1.3.8). Catalysed by L-gulonolactone oxidase: 142079927. Then: Ascorbate <=> L-xylo-Hexulonolactone (R00647). Non-enzymatic. Alternatively: L-Gulono-1,4-lactone + Oxygen <=> Ascorbate + Hydrogen peroxide (R10053, EC 1.1.3.8). Catalysed by L-gulonolactone oxidase: 142079927.

Tryptophan metabolism, tryptophan => kynurenine => 2-aminomuconate (module M00038, complete in this genome):
(1) L-Tryptophan <=> L-Formylkynurenine. Reaction R00678 (TDO2, 142093612), as in step 1 of module M00912.
(2) L-Formylkynurenine <=> L-Kynurenine. Reaction R01959 (AFMID), as in step 2 of module M00912.
(3) L-Kynurenine <=> 3-Hydroxy-L-kynurenine. Reaction R01960 (KMO), as in step 3 of module M00912.
(4) 3-Hydroxy-L-kynurenine <=> 3-Hydroxyanthranilate. Reaction R02668 (KYNU), as in step 4 of module M00912.
(5) 3-Hydroxyanthranilate <=> 2-Amino-3-carboxymuconate semialdehyde. Reaction R02665 (HAAO), as in step 5 of module M00912.
(6) 2-Amino-3-carboxymuconate semialdehyde <=> 2-Aminomuconate semialdehyde. 2-Amino-3-carboxymuconate semialdehyde <=> 2-Aminomuconate semialdehyde + CO2 (R04323, EC 4.1.1.45). Catalysed by aminocarboxymuconate-semialdehyde decarboxylase: ACMSD (142083402).
(7) 2-Aminomuconate semialdehyde <=> 2-Aminomuconate. 2-Aminomuconate semialdehyde + NAD+ + H2O <=> 2-Aminomuconate + H+ + NADH (R03889, EC 1.2.1.32). Catalysed by aminomuconate-semialdehyde dehydrogenase: ALDH8A1 (142080468).

C5 isoprenoid biosynthesis, mevalonate pathway (module M00095, complete in this genome):
(1) Acetyl-CoA <=> Acetoacetyl-CoA. Reaction R00238 (ACAT1, ACAT2, 142075073, 142076065, HADHB, ACAA1), as in step 28 of module M00087.
(2) Acetoacetyl-CoA + Acetyl-CoA <=> (S)-3-Hydroxy-3-methylglutaryl-CoA. (S)-3-Hydroxy-3-methylglutaryl-CoA + CoA <=> Acetyl-CoA + H2O + Acetoacetyl-CoA (R01978, EC 2.3.3.10). Catalysed by hydroxymethylglutaryl-CoA synthase: 142074695, HMGCS1 (142075715), HMGCS2 (142085282).
(3) (S)-3-Hydroxy-3-methylglutaryl-CoA <=> (R)-Mevalonate. (R)-Mevalonate + CoA + 2 NADP+ <=> (S)-3-Hydroxy-3-methylglutaryl-CoA + 2 NADPH + 2 H+ (R02082, EC 1.1.1.34). Catalysed by hydroxymethylglutaryl-CoA reductase (NADPH): 142074847, HMGCR (142075812).
(4) (R)-Mevalonate <=> (R)-5-Phosphomevalonate. ATP + (R)-Mevalonate <=> ADP + (R)-5-Phosphomevalonate (R02245, EC 2.7.1.36). Catalysed by mevalonate kinase: MVK (142090128).
(5) (R)-5-Phosphomevalonate <=> (R)-5-Diphosphomevalonate. ATP + (R)-5-Phosphomevalonate <=> ADP + (R)-5-Diphosphomevalonate (R03245, EC 2.7.4.2). Catalysed by phosphomevalonate kinase: PMVK (142094283).
(6) (R)-5-Diphosphomevalonate <=> Isopentenyl diphosphate. ATP + (R)-5-Diphosphomevalonate <=> ADP + Orthophosphate + Isopentenyl diphosphate + CO2 (R01121, EC 4.1.1.33). Catalysed by diphosphomevalonate decarboxylase: MVD (142087408).
(7) Isopentenyl diphosphate <=> Dimethylallyl diphosphate (R01123, EC 5.3.3.2). Catalysed by isopentenyl-diphosphate Delta-isomerase: IDI1 (142079611).

Steroid hormone biosynthesis, cholesterol => pregnenolone => progesterone (module M00107, complete in this genome):
(1) Cholesterol <=> 20alpha-Hydroxycholesterol. Cholesterol + Oxygen + 2 H+ + 2 Reduced adrenal ferredoxin <=> 20alpha-Hydroxycholesterol + H2O + 2 Oxidized adrenal ferredoxin (R01454, EC 1.14.15.6). Catalysed by cholesterol monooxygenase (side-chain-cleaving): CYP11A1 (142086869).
(2) 20alpha-Hydroxycholesterol <=> 20alpha,22beta-Dihydroxycholesterol. 20alpha-Hydroxycholesterol + Oxygen + 2 Reduced adrenal ferredoxin + 2 H+ <=> 20alpha,22beta-Dihydroxycholesterol + H2O + 2 Oxidized adrenal ferredoxin (R04854, EC 1.14.15.6). Catalysed by cholesterol monooxygenase (side-chain-cleaving): CYP11A1.
(3) From the substrate of step 1: Cholesterol <=> 22(R)-Hydroxycholesterol. Cholesterol + Oxygen + 2 Reduced adrenal ferredoxin + 2 H+ <=> 22(R)-Hydroxycholesterol + H2O + 2 Oxidized adrenal ferredoxin (R02723, EC 1.14.15.6). Catalysed by cholesterol monooxygenase (side-chain-cleaving): CYP11A1.
(4) 22(R)-Hydroxycholesterol <=> 20alpha,22beta-Dihydroxycholesterol. 22(R)-Hydroxycholesterol + Oxygen + 2 Reduced adrenal ferredoxin + 2 H+ <=> 20alpha,22beta-Dihydroxycholesterol + H2O + 2 Oxidized adrenal ferredoxin (R04855, EC 1.14.15.6). Catalysed by cholesterol monooxygenase (side-chain-cleaving): CYP11A1.
(5) 20alpha,22beta-Dihydroxycholesterol <=> Pregnenolone. 20alpha,22beta-Dihydroxycholesterol + Oxygen + 2 Reduced adrenal ferredoxin + 2 H+ <=> 4-Methylpentanal + Pregnenolone + 2 H2O + 2 Oxidized adrenal ferredoxin (R03933, EC 1.14.15.6). Catalysed by cholesterol monooxygenase (side-chain-cleaving): CYP11A1.
(6) Pregnenolone <=> Progesterone. Pregnenolone + NAD+ <=> Progesterone + NADH + H+ (R02216, EC 1.1.1.145, 5.3.3.1). Catalysed by 3beta-hydroxy-Delta5-steroid dehydrogenase / steroid Delta-isomerase: 142089366.

C19/C18-Steroid hormone biosynthesis, pregnenolone => androstenedione => estrone (module M00110, complete in this genome):
(1) Pregnenolone <=> 17alpha-Hydroxypregnenolone. Pregnenolone + [Reduced NADPH---hemoprotein reductase] + Oxygen <=> 17alpha-Hydroxypregnenolone + [Oxidized NADPH---hemoprotein reductase] + H2O (R03783, EC 1.14.14.19). Catalysed by steroid 17alpha-monooxygenase / 17alpha-hydroxyprogesterone deacetylase: CYP17A1 (142084625).
(2) 17alpha-Hydroxypregnenolone <=> Dehydroepiandrosterone. 17alpha-Hydroxypregnenolone + [Reduced NADPH---hemoprotein reductase] + Oxygen <=> Dehydroepiandrosterone + Acetate + [Oxidized NADPH---hemoprotein reductase] + H2O (R08517, EC 1.14.14.32). Catalysed by steroid 17alpha-monooxygenase / 17alpha-hydroxyprogesterone deacetylase: CYP17A1.
(3) Dehydroepiandrosterone <=> Androstenedione. Dehydroepiandrosterone + NAD+ <=> Androstenedione + NADH + H+ (R01837, EC 1.1.1.145, 5.3.3.1). Catalysed by 3beta-hydroxy-Delta5-steroid dehydrogenase / steroid Delta-isomerase: 142089366.
(4) Androstenedione <=> 19-Hydroxyandrost-4-ene-3,17-dione. Androstenedione + [Reduced NADPH---hemoprotein reductase] + Oxygen <=> 19-Hydroxyandrost-4-ene-3,17-dione + [Oxidized NADPH---hemoprotein reductase] + H2O (R01840, EC 1.14.14.14). Catalysed by aromatase: CYP19A1 (142086454).
(5) 19-Hydroxyandrost-4-ene-3,17-dione <=> 19-Oxoandrost-4-ene-3,17-dione. 19-Hydroxyandrost-4-ene-3,17-dione + [Reduced NADPH---hemoprotein reductase] + Oxygen <=> 19-Oxoandrost-4-ene-3,17-dione + [Oxidized NADPH---hemoprotein reductase] + 2 H2O (R04759, EC 1.14.14.14). Catalysed by aromatase: CYP19A1.
(6) 19-Oxoandrost-4-ene-3,17-dione <=> Estrone. 19-Oxoandrost-4-ene-3,17-dione + Oxygen + [Reduced NADPH---hemoprotein reductase] <=> Estrone + Formate + [Oxidized NADPH---hemoprotein reductase] + H2O (R02351, EC 1.14.14.14). Catalysed by aromatase: CYP19A1.

Pyrimidine degradation, uracil => beta-alanine, thymine => 3-aminoisobutanoate (module M00046, complete in this genome):
(1) Uracil <=> 5,6-Dihydrouracil. 5,6-Dihydrouracil + NADP+ <=> Uracil + NADPH + H+ (R00978, EC 1.3.1.2). Catalysed by dihydropyrimidine dehydrogenase (NADP+): DPYD (142084983).
(2) 5,6-Dihydrouracil <=> 3-Ureidopropionate. 5,6-Dihydrouracil + H2O <=> 3-Ureidopropionate (R02269, EC 3.5.2.2). Catalysed by dihydropyrimidinase: DPYS (142079828).
(3) 3-Ureidopropionate <=> beta-Alanine. 3-Ureidopropionate + H2O <=> beta-Alanine + CO2 + Ammonia (R00905, EC 3.5.1.6). Catalysed by beta-ureidopropionase: UPB1 (142090261).
(4) New starting compound: Thymine <=> (R)-5,6-Dihydrothymine. (R)-5,6-Dihydrothymine + NADP+ <=> Thymine + NADPH + H+ (R01415, EC 1.3.1.2). Catalysed by dihydropyrimidine dehydrogenase (NADP+): DPYD.
(5) (R)-5,6-Dihydrothymine <=> (R)-3-Ureidoisobutyrate. (R)-5,6-Dihydrothymine + H2O <=> (R)-3-Ureidoisobutyrate (R03055, EC 3.5.2.2). Catalysed by dihydropyrimidinase: DPYS.
(6) (R)-3-Ureidoisobutyrate <=> (R)-3-Amino-2-methylpropanoate. (R)-3-Ureidoisobutyrate + H2O <=> (R)-3-Amino-2-methylpropanoate + CO2 + Ammonia (R04666, EC 3.5.1.6). Catalysed by beta-ureidopropionase: UPB1.

Tyrosine degradation, tyrosine => homogentisate (module M00044, complete in this genome):
(1) L-Tyrosine <=> 3-(4-Hydroxyphenyl)pyruvate. L-Tyrosine + 2-Oxoglutarate <=> 3-(4-Hydroxyphenyl)pyruvate + L-Glutamate (R00734, EC 2.6.1.1, 2.6.1.5). Catalysed by tyrosine aminotransferase: TAT; aspartate aminotransferase, cytoplasmic: GOT1 (142084299); aspartate aminotransferase, mitochondrial: GOT2 (142087122). Alternatively: L-Tyrosine + H2O + Oxygen <=> 3-(4-Hydroxyphenyl)pyruvate + Ammonia + Hydrogen peroxide (R00729, EC 1.4.3.2). Catalysed by L-amino-acid oxidase: IL4I1 (142074163).
(2) 3-(4-Hydroxyphenyl)pyruvate <=> Homogentisate. 3-(4-Hydroxyphenyl)pyruvate + Oxygen <=> Homogentisate + CO2 (R02521, EC 1.13.11.27). Catalysed by 4-hydroxyphenylpyruvate dioxygenase: HPD (142090194).
(3) Homogentisate <=> 4-Maleylacetoacetate. Homogentisate + Oxygen <=> 4-Maleylacetoacetate (R02519, EC 1.13.11.5). Catalysed by homogentisate 1,2-dioxygenase: HGD (142089657).
(4) 4-Maleylacetoacetate <=> 4-Fumarylacetoacetate (R03181, EC 5.2.1.2). Catalysed by maleylacetoacetate isomerase: GSTZ1 (142082846).
(5) 4-Fumarylacetoacetate <=> Acetoacetate + Fumarate. Acetoacetate + Fumarate <=> 4-Fumarylacetoacetate + H2O (R01364, EC 3.7.1.2). Catalysed by fumarylacetoacetase: FAH (142086655).

Tetrahydrobiopterin biosynthesis, GTP => BH4 (module M00842, complete in this genome):
(1) GTP <=> Formamidopyrimidine nucleoside triphosphate. GTP + H2O <=> Formamidopyrimidine nucleoside triphosphate (R00428, EC 3.5.4.16). Catalysed by GTP cyclohydrolase IA: GCH1 (142082607).
(2) Formamidopyrimidine nucleoside triphosphate <=> 2,5-Diaminopyrimidine nucleoside triphosphate. Formamidopyrimidine nucleoside triphosphate + H2O <=> 2,5-Diaminopyrimidine nucleoside triphosphate + Formate (R05046, EC 3.5.4.16). Catalysed by GTP cyclohydrolase IA: GCH1.
(3) 2,5-Diaminopyrimidine nucleoside triphosphate <=> 2,5-Diamino-6-(5'-triphosphoryl-3',4'-trihydroxy-2'-oxopentyl)-amino-4-oxopyrimidine (R05048, EC 3.5.4.16). Catalysed by GTP cyclohydrolase IA: GCH1.
(4) 2,5-Diamino-6-(5'-triphosphoryl-3',4'-trihydroxy-2'-oxopentyl)-amino-4-oxopyrimidine <=> 7,8-Dihydroneopterin 3'-triphosphate. 7,8-Dihydroneopterin 3'-triphosphate + H2O <=> 2,5-Diamino-6-(5'-triphosphoryl-3',4'-trihydroxy-2'-oxopentyl)-amino-4-oxopyrimidine (R04639, EC 3.5.4.16). Catalysed by GTP cyclohydrolase IA: GCH1.
(5) 7,8-Dihydroneopterin 3'-triphosphate <=> 6-Pyruvoyltetrahydropterin. 7,8-Dihydroneopterin 3'-triphosphate <=> 6-Pyruvoyltetrahydropterin + Triphosphate (R04286, EC 4.2.3.12). Catalysed by 6-pyruvoyltetrahydropterin/6-carboxytetrahydropterin synthase: PTS (142092637).
(6) 6-Pyruvoyltetrahydropterin <=> Tetrahydrobiopterin. Tetrahydrobiopterin + 2 NADP+ <=> 6-Pyruvoyltetrahydropterin + 2 NADPH + 2 H+ (R08208, EC 1.1.1.153). Catalysed by sepiapterin reductase: SPR (142081602).

Pyrimidine deoxyribonucleotide biosynthesis, UDP => dTTP (module M00938, complete in this genome):
(1) UDP <=> dUDP. Reaction R02018 (RRM1, RRM2B, RRM2), as in step 7 of module M00053.
(2) dUDP <=> dUTP. Reaction R02331 (NME6, NME4, NME7, 142090979, 142090980, AK9), as in step 8 of module M00053.
(3) dUTP <=> dUMP. dUTP + H2O <=> dUMP + Diphosphate (R02100, EC 3.6.1.23). Catalysed by dUTP diphosphatase: DUT (142086710).
(4) dUMP <=> dTMP. dUMP + 5,10-Methylenetetrahydrofolate <=> Dihydrofolate + dTMP (R02101, EC 2.1.1.45). Catalysed by thymidylate synthase: TYMS (142078841).
(5) dTMP <=> dTDP. ATP + dTMP <=> ADP + dTDP (R02094, EC 2.7.4.9). Catalysed by dTMP kinase: DTYMK (142085673).
(6) dTDP <=> dTTP. ATP + dTDP <=> ADP + dTTP (R02093, EC 2.7.4.6). Catalysed by nucleoside-diphosphate kinase: NME6, NME4, NME7, 142090979, 142090980; adenylate/nucleoside-diphosphate kinase: AK9.

C19-Steroid hormone biosynthesis, pregnenolone => testosterone => dihydrotestosterone (module M00976, complete in this genome):
(1) Pregnenolone <=> 17alpha-Hydroxypregnenolone. Reaction R03783 (CYP17A1), as in step 1 of module M00110.
(2) 17alpha-Hydroxypregnenolone <=> Dehydroepiandrosterone. Reaction R08517 (CYP17A1), as in step 2 of module M00110.
(3) Dehydroepiandrosterone <=> Androstenedione. Reaction R01837 (142089366), as in step 3 of module M00110.
(4) Androstenedione <=> Testosterone. Testosterone + NAD+ <=> Androstenedione + NADH + H+ (R01836, EC 1.1.1.239). Catalysed by 17beta-estradiol 17-dehydrogenase / 3alpha(17beta)-hydroxysteroid dehydrogenase (NAD+): HSD17B2 (142087348); 17beta-estradiol 17-dehydrogenase / 3alpha(17beta)-hydroxysteroid dehydrogenase (NAD+) / 3-oxoacyl-[acyl-carrier protein] reductase alpha subunit: HSD17B8 (142074130). Alternatively: Testosterone + NADP+ <=> Androstenedione + NADPH + H+ (R01838, EC 1.1.1.64). Catalysed by testosterone 17beta-dehydrogenase (NADP+): HSD17B3 (142075446).
(5) Testosterone <=> Dihydrotestosterone. Dihydrotestosterone + NADP+ <=> Testosterone + NADPH + H+ (R02497, EC 1.3.1.22). Catalysed by 3-oxo-5-alpha-steroid 4-dehydrogenase 1: SRD5A1 (142078997); 3-oxo-5-alpha-steroid 4-dehydrogenase 2: SRD5A2 (142081420); 3-oxo-5-alpha-steroid 4-dehydrogenase 3 / polyprenol reductase: SRD5A3 (142081851).

Urea cycle (module M00029, complete in this genome):
(1) Ammonia <=> Carbamoyl phosphate. 2 ATP + Ammonia + CO2 + H2O <=> 2 ADP + Orthophosphate + Carbamoyl phosphate (R00149, EC 6.3.4.16). Catalysed by carbamoyl-phosphate synthase (ammonia): CPS1 (142083785).
(2) Carbamoyl phosphate + L-Ornithine <=> L-Citrulline. Carbamoyl phosphate + L-Ornithine <=> Orthophosphate + L-Citrulline (R01398, EC 2.1.3.3). Catalysed by ornithine carbamoyltransferase: OTC (142093273).
(3) L-Citrulline + L-Aspartate <=> N-(L-Arginino)succinate. ATP + L-Citrulline + L-Aspartate <=> AMP + Diphosphate + N-(L-Arginino)succinate (R01954, EC 6.3.4.5). Catalysed by argininosuccinate synthase: ASS1 (142091376).
(4) N-(L-Arginino)succinate <=> L-Arginine + Fumarate. N-(L-Arginino)succinate <=> Fumarate + L-Arginine (R01086, EC 4.3.2.1). Catalysed by argininosuccinate lyase: 142090623, 142090626.
(5) L-Arginine <=> L-Ornithine + Urea. L-Arginine + H2O <=> L-Ornithine + Urea (R00551, EC 3.5.3.1). Catalysed by arginase: ARG2 (142082977).

Guanine ribonucleotide biosynthesis, IMP => GDP,GTP (module M00050, complete in this genome):
(1) IMP <=> Xanthosine 5'-phosphate. IMP + NAD+ + H2O <=> Xanthosine 5'-phosphate + NADH + H+ (R01130, EC 1.1.1.205). Catalysed by IMP dehydrogenase: IMPDH1 (142078594), IMPDH2 (142086145).
(2) Xanthosine 5'-phosphate <=> GMP. ATP + Xanthosine 5'-phosphate + Ammonia <=> AMP + Diphosphate + GMP (R01230, EC 6.3.5.2). Catalysed by GMP synthase (glutamine-hydrolysing): GMPS (142085496). Alternatively: ATP + Xanthosine 5'-phosphate + L-Glutamine + H2O <=> AMP + Diphosphate + GMP + L-Glutamate (R01231, EC 6.3.5.2). Catalysed by GMP synthase (glutamine-hydrolysing): GMPS.
(3) GMP <=> GDP. ATP + GMP <=> ADP + GDP (R00332, EC 2.7.4.8). Catalysed by guanylate kinase: GUK1 (142079687).
(4) GDP <=> GTP. ATP + GDP <=> ADP + GTP (R00330, EC 2.7.4.6). Catalysed by nucleoside-diphosphate kinase: NME6, NME4, NME7, 142090979, 142090980; adenylate/nucleoside-diphosphate kinase: AK9.

Pyrimidine ribonucleotide biosynthesis, UMP => UDP/UTP,CDP/CTP (module M00052, complete in this genome):
(1) UMP <=> UDP. ATP + UMP <=> ADP + UDP (R00158, EC 2.7.4.14). Catalysed by UMP-CMP kinase: CMPK1 (142084808); UMP-CMP kinase 2, mitochondrial: CMPK2 (142080162).
(2) UDP <=> UTP. ATP + UDP <=> ADP + UTP (R00156, EC 2.7.4.6). Catalysed by nucleoside-diphosphate kinase: NME6, NME4, NME7, 142090979, 142090980; adenylate/nucleoside-diphosphate kinase: AK9.
(3) UTP <=> CTP. ATP + UTP + Ammonia <=> ADP + Orthophosphate + CTP (R00571, EC 6.3.4.2). Catalysed by CTP synthase: CTPS1 (142092965), CTPS2 (142093931). Alternatively: ATP + UTP + L-Glutamine + H2O <=> ADP + Orthophosphate + CTP + L-Glutamate (R00573, EC 6.3.4.2). Catalysed by CTP synthase: CTPS1, CTPS2.
(4) CTP <=> CDP. ATP + CDP <=> ADP + CTP (R00570, EC 2.7.4.6). Catalysed by nucleoside-diphosphate kinase: NME6, NME4, NME7, 142090979, 142090980; adenylate/nucleoside-diphosphate kinase: AK9.

C1-unit interconversion, eukaryotes (module M00141, complete in this genome):
(1) Tetrahydrofolate <=> 5,10-Methylenetetrahydrofolate. 5,10-Methylenetetrahydrofolate + Glycine + H2O <=> Tetrahydrofolate + L-Serine (R00945, EC 2.1.2.1). Catalysed by glycine hydroxymethyltransferase: SHMT2 (142073828), SHMT1 (142089244).
(2) 5,10-Methylenetetrahydrofolate <=> 5,10-Methenyltetrahydrofolate. 5,10-Methylenetetrahydrofolate + NADP+ <=> 5,10-Methenyltetrahydrofolate + NADPH (R01220, EC 1.5.1.5). Catalysed by methylenetetrahydrofolate dehydrogenase (NADP+) / methenyltetrahydrofolate cyclohydrolase / formyltetrahydrofolate synthetase: MTHFD1 (142082662). Alternatively: 5,10-Methylenetetrahydrofolate + NAD+ <=> 5,10-Methenyltetrahydrofolate + NADH (R01218, EC 1.5.1.15). Catalysed by methylenetetrahydrofolate dehydrogenase(NAD+) / 5,10-methenyltetrahydrofolate cyclohydrolase: 142082331, MTHFD2 (142093546).
(3) 5,10-Methenyltetrahydrofolate <=> 10-Formyltetrahydrofolate. 5,10-Methenyltetrahydrofolate + H2O <=> 10-Formyltetrahydrofolate + H+ (R01655, EC 3.5.4.9). Catalysed by methylenetetrahydrofolate dehydrogenase (NADP+) / methenyltetrahydrofolate cyclohydrolase / formyltetrahydrofolate synthetase: MTHFD1; methylenetetrahydrofolate dehydrogenase(NAD+) / 5,10-methenyltetrahydrofolate cyclohydrolase: 142082331, MTHFD2.
(4) 10-Formyltetrahydrofolate <=> Tetrahydrofolate. Tetrahydrofolate + Formate + ATP <=> ADP + Orthophosphate + 10-Formyltetrahydrofolate (R00943, EC 6.3.4.3). Catalysed by methylenetetrahydrofolate dehydrogenase (NADP+) / methenyltetrahydrofolate cyclohydrolase / formyltetrahydrofolate synthetase: MTHFD1; monofunctional C1-tetrahydrofolate synthase, mitochondrial: MTHFD1L (142080549).

Catecholamine biosynthesis, tyrosine => dopamine => noradrenaline => adrenaline (module M00042, complete in this genome):
(1) L-Tyrosine <=> 3,4-Dihydroxy-L-phenylalanine. L-Tyrosine + Oxygen <=> 3,4-Dihydroxy-L-phenylalanine + H2O (R00731, EC 1.14.18.1). Catalysed by tyrosinase: TYR (142078002). Alternatively: Tetrahydrobiopterin + L-Tyrosine + Oxygen <=> 3,4-Dihydroxy-L-phenylalanine + Dihydrobiopterin + H2O (R01815, EC 1.14.16.2). Catalysed by tyrosine 3-monooxygenase: 142078097, TH (142087962).
(2) 3,4-Dihydroxy-L-phenylalanine <=> Dopamine. 3,4-Dihydroxy-L-phenylalanine <=> Dopamine + CO2 (R02080, EC 4.1.1.28). Catalysed by aromatic-L-amino-acid/L-tryptophan decarboxylase: DDC (142078987).
(3) Dopamine <=> L-Noradrenaline. Dopamine + 2 Ascorbate + Oxygen <=> L-Noradrenaline + 2 Monodehydroascorbate + H2O (R02535, EC 1.14.17.1). Catalysed by dopamine beta-monooxygenase: DBH (142091573).
(4) L-Noradrenaline <=> L-Adrenaline. S-Adenosyl-L-methionine + L-Noradrenaline <=> S-Adenosyl-L-homocysteine + L-Adrenaline (R02533, EC 2.1.1.28). Catalysed by phenylethanolamine N-methyltransferase: PNMT (142092142).

Coenzyme A biosynthesis, pantothenate => CoA (module M00120, complete in this genome):
(1) Pantothenate <=> D-4'-Phosphopantothenate. ATP + Pantothenate <=> ADP + D-4'-Phosphopantothenate (R03018, EC 2.7.1.33). Catalysed by type II pantothenate kinase: PANK2 (142081627), PANK1 (142084254), PANK3 (142088618).
(2) D-4'-Phosphopantothenate <=> (R)-4'-Phosphopantothenoyl-L-cysteine. ATP + D-4'-Phosphopantothenate + L-Cysteine <=> AMP + Diphosphate + (R)-4'-Phosphopantothenoyl-L-cysteine (R04230, EC 6.3.2.51). Catalysed by phosphopantothenate---cysteine ligase (ATP): PPCS (142092233).
(3) (R)-4'-Phosphopantothenoyl-L-cysteine <=> Pantetheine 4'-phosphate. (R)-4'-Phosphopantothenoyl-L-cysteine <=> Pantetheine 4'-phosphate + CO2 (R03269, EC 4.1.1.36). Catalysed by phosphopantothenoylcysteine decarboxylase: PPCDC (142086855).
(4) Pantetheine 4'-phosphate <=> Dephospho-CoA. ATP + Pantetheine 4'-phosphate <=> Diphosphate + Dephospho-CoA (R03035, EC 2.7.7.3). Catalysed by phosphopantetheine adenylyltransferase / dephospho-CoA kinase: COASY (142092013).
(5) Dephospho-CoA <=> CoA. ATP + Dephospho-CoA <=> ADP + CoA (R00130, EC 2.7.1.24). Catalysed by phosphopantetheine adenylyltransferase / dephospho-CoA kinase: COASY.

Sphingosine biosynthesis (module M00099, complete in this genome):
(1) Palmitoyl-CoA <=> 3-Dehydrosphinganine. Palmitoyl-CoA + L-Serine <=> 3-Dehydrosphinganine + CoA + CO2 (R01281, EC 2.3.1.50). Catalysed by serine palmitoyltransferase: SPTLC1 (142075870), SPTLC3 (142081122), SPTLC2 (142082826).
(2) 3-Dehydrosphinganine <=> Sphinganine. Sphinganine + NADP+ <=> 3-Dehydrosphinganine + NADPH + H+ (R02978, EC 1.1.1.102). Catalysed by 3-dehydrosphinganine reductase: KDSR (142079044).
(3) Sphinganine <=> Dihydroceramide. Acyl-CoA + Sphinganine <=> CoA + Dihydroceramide (R06517, EC 2.3.1.291, 2.3.1.297, 2.3.1.299). Catalysed by sphingoid base N-stearoyltransferase: CERS1 (142093950); sphingoid base N-palmitoyltransferase: CERS5 (142073696), CERS6 (142083564); very-long-chain ceramide synthase: 142093671, CERS4 (142093752), CERS2 (142094309).
(4) Dihydroceramide <=> N-Acylsphingosine. Dihydroceramide + 2 Ferrocytochrome b5 + Oxygen + 2 H+ <=> N-Acylsphingosine + 2 Ferricytochrome b5 + 2 H2O (R06519, EC 1.14.19.17). Catalysed by sphingolipid 4-desaturase/C4-monooxygenase: DEGS1 (142080927), DEGS2 (142082729).
(5) N-Acylsphingosine <=> Sphingosine. N-Acylsphingosine + H2O <=> Fatty acid + Sphingosine (R01494, EC 3.5.1.23). Catalysed by alkaline ceramidase: ACER2 (142075190), ACER1 (142093894); acid ceramidase: ASAH1 (142081883); neutral ceramidase: 142084031.

N-glycan precursor trimming (module M00073, complete in this genome):
(1) (Glc)3 (GlcNAc)2 (Man)9 (Asn)1 <=> (Glc)2 (GlcNAc)2 (Man)9 (Asn)1. H2O + G00009 <=> beta-D-Glucose + G00171 (R05979, EC 3.2.1.106). Catalysed by mannosyl-oligosaccharide glucosidase: MOGS (142081570).
(2) (Glc)2 (GlcNAc)2 (Man)9 (Asn)1 <=> (Glc)1 (GlcNAc)2 (Man)9 (Asn)1. H2O + G00171 <=> D-Glucose + G00010 (R05980, EC 3.2.1.207). Catalysed by mannosyl-oligosaccharide alpha-1,3-glucosidase: GANAB (142074523).
